Carbon fixation in photosynthetic organisms in Streptococcus sp. HMSC065C01
Subsystem of 1739422.0 (lanl/friendlyNets), a genome-scale metabolic model of Streptococcus sp. HMSC065C01. It holds 3 reactions and 2 genes.
The model file names no subsystems; reactions are grouped by the subsystem or pathway that their identifiers have in BiGG, VMH, KEGG or MetaCyc, so a group may be only a fragment of its pathway.

reaction | equation | compartment | EC | gene rule | PMID
Sedoheptulose 1,7-bisphosphate D-glyceraldehyde-3-phosphate-lyase | Sedoheptulose 1,7-bisphosphate ⇌ D-Erythrose4-phosphate + Glycerone-phosphate | cytosol | 4.1.2.-, 4.1.2.13 | WP_003004573.1 | -
D-fructose-6-phosphate D-erythrose-4-phosphate-lyase (adding phosphate; acetyl-phosphate-forming) | Phosphate + D-fructose-6-phosphate → H2O + Acetylphosphate + D-Erythrose4-phosphate | cytosol | 4.1.2.22 | WP_070595436.1 | -
D-fructose-6-phosphate D-erythrose-4-phosphate-lyase (adding phosphate, acetyl-phosphate-forming) | Phosphate + 6-O-phosphonato-beta-D-fructofuranose → H2O + Acetylphosphate + D-Erythrose4-phosphate | cytosol | 4.1.2.22 | - | -

Genes: WP_003004573.1, WP_070595436.1